molybdenum cofactor biosynthesis in Chlamydomonas reinhardtii
Subsystem of Chlamydomonas_reinhardtii_SEED_model (Fxe/biomodels), a genome-scale metabolic model of Chlamydomonas reinhardtii. It holds 3 reactions and 6 genes.
The model file names no subsystems; reactions are grouped by the subsystem or pathway that their identifiers have in BiGG, VMH, KEGG or MetaCyc, so a group may be only a fragment of its pathway.

1. IscS, EC 2.8.1.7
   L-Cysteine + -Cys- <-> L-Alanine + 3-disulfanylalanine residue  (cytosol_0)
   Genes: Cre07.g322000.t1.2_CDS or Cre02.g146250.t1.2_CDS or Cre02.g146250.t1.2 or Cre07.g322000.t1.2

2. IscS, EC 2.8.1.7
   L-Cysteine + -Cys- <-> L-Alanine + 3-disulfanylalanine residue  (stroma_0)
   Genes: Cre12.g525650.t1.2_CDS or Cre12.g525650.t1.2

3. IscS, EC 2.8.1.7
   L-Cysteine + -Cys- <-> L-Alanine + 3-disulfanylalanine residue  (mitochondria_0)
   Genes: Cre07.g322000.t1.2 or Cre02.g146250.t1.2 or Cre02.g146250.t1.2_CDS or Cre07.g322000.t1.2_CDS